(S)-lactate fermentation to propanoate, acetate and hydrogen in Flagellimonas algicola
Subsystem of Allomuricauda_algicola (AuReMe/HoloInteract), a genome-scale metabolic model of Flagellimonas algicola. It holds 5 reactions and 7 genes.

reaction | equation | compartment | EC | gene rule | PMID
FUMHYDR-RXN: class II fumarate hydratase | (S)-malate <=> fumarate + H2O | cytosol | - | FGG15_RS01835 | -
R601-RXN: fumarate reductase/succinate dehydrogenase flavoprotein subunit | a menaquinol + fumarate <=> a menaquinone + succinate | cytosol | - | (FGG15_RS12365) or (FGG15_RS12370) | -
MALATE-DEH-RXN: malate dehydrogenase | (S)-malate + NAD+ <=> oxaloacetate + NADH + H+ | cytosol | - | FGG15_RS07690 | -
METHYLMALONYL-COA-EPIM-RXN: methylmalonyl-CoA epimerase | (R)-methylmalonyl-CoA <=> (S)-methylmalonyl-CoA | cytosol | - | FGG15_RS13165 | -
METHYLMALONYL-COA-MUT-RXN: methylmalonyl-CoA mutase subunit beta | (R)-methylmalonyl-CoA <=> succinyl-CoA | cytosol | - | (FGG15_RS05915) or (FGG15_RS05910) | -